Purine metabolism in an organism or community that the file does not name
Subsystem of caujManual5a (davinsaviro/21soilGEMs), a genome-scale metabolic model of an organism or community that the file does not name. It holds 83 reactions and 74 genes.

reaction | equation | compartment | EC | gene rule | PMID
R00086: ATP synthase | ADP [cytoplasm] + Orthophosphate [cytoplasm] + 4 H+ [periplasm] -> H2O [cytoplasm] + ATP [cytoplasm] + 3 H+ [cytoplasm] | several | 3.6.1.5, 3.6.1.8, 3.6.1.15, 3.6.1.- | Pveronii_chr1_681 or Pveronii_chr1_6098 or Pveronii_chr1_4430 or Pveronii_chr2_761 or Pveronii_chr1_5696 or Pveronii_chr1_6035 or Pveronii_chr1_4372 | -
R00087: ATP diphosphohydrolase (diphosphate-forming); | H2O + ATP <-> Diphosphate + AMP | cytoplasm | 3.6.1.8, 3.6.1.9 | Cau_ji_chr_2251 | -
R00089: ATP diphosphate-lyase (cyclizing; 3',5'-cyclic-AMP-forming) | ATP <-> Diphosphate + 3',5'-Cyclic AMP | cytoplasm | 4.6.1.1 | Cau_ji_pla_0522 | -
R00127: ATP:AMP phosphotransferase | ATP + AMP <-> 2 ADP | cytoplasm | 2.7.4.3 | Cau_ji_chr_2875 | -
R00182: AMP phosphoribohydrolase | H2O + AMP <-> D-Ribose 5-phosphate + Adenine | cytoplasm | 3.2.2.4 | Cau_ji_chr_0300 | -
R01049: ATP:D-ribose-5-phosphate diphosphotransferase | ATP + D-Ribose 5-phosphate <-> AMP + 5-Phospho-alpha-D-ribose 1-diphosphate | cytoplasm | 2.7.6.1 | Cau_ji_chr_3845 | -
R00190: AMP:diphosphate phospho-D-ribosyltransferase | Diphosphate + AMP <-> 5-Phospho-alpha-D-ribose 1-diphosphate + Adenine | cytoplasm | 2.4.2.7, 2.4.2.8 | Cau_ji_chr_1563 | -
R01072: 5-phosphoribosylamine:diphosphate phospho-alpha-D-ribosyltransferase (glutamate-amidating) | Diphosphate + L-Glutamate + 5-Phosphoribosylamine <-> H2O + L-Glutamine + 5-Phospho-alpha-D-ribose 1-diphosphate | cytoplasm | 2.4.2.14 | Cau_ji_chr_2143 | -
R01231: Xanthosine-5'-phosphate:L-glutamine amido-ligase (AMP-forming) | H2O + ATP + L-Glutamine + Xanthosine 5'-phosphate <-> Diphosphate + AMP + L-Glutamate + GMP | cytoplasm | 6.3.5.2 | Cau_ji_chr_2106 | -
R04463: 5'-Phosphoribosylformylglycinamide:L-glutamine amido-ligase (ADP-forming) | H2O + ATP + L-Glutamine + 5'-Phosphoribosyl-N-formylglycinamide <-> ADP + Orthophosphate + L-Glutamate + 2-(Formamido)-N1-(5'-phosphoribosyl)acetamidine | cytoplasm | 6.3.5.3 | Cau_ji_chr_1360 or Cau_ji_chr_1368 | -
R04208: 2-(Formamido)-N1-(5-phosphoribosyl)acetamidine cyclo-ligase (ADP-forming) | ATP + 2-(Formamido)-N1-(5'-phosphoribosyl)acetamidine <-> ADP + Orthophosphate + Aminoimidazole ribotide | cytoplasm | 6.3.3.1 | Cau_ji_chr_2185 | -
R07404: 5-amino-1-(5-phospho-D-ribosyl)imidazole:carbon-dioxide ligase (ADP-forming) | ATP + HCO3- + Aminoimidazole ribotide <-> ADP + Orthophosphate + 5-Carboxyamino-1-(5-phospho-D-ribosyl)imidazole | cytoplasm | 6.3.4.18 | Cau_ji_chr_3562 | -
R07405: 5-carboxyamino-1-(5-phospho-D-ribosyl)imidazole carboxymutase | 5-Carboxyamino-1-(5-phospho-D-ribosyl)imidazole <-> 1-(5-Phospho-D-ribosyl)-5-amino-4-imidazolecarboxylate | cytoplasm | 5.4.99.18 | Cau_ji_chr_3561 | -
R04591: 1-(5-Phosphoribosyl)-5-amino-4-carboxyimidazole:L-aspartate ligase (ADP-forming) | ATP + L-Aspartate + 1-(5-Phospho-D-ribosyl)-5-amino-4-imidazolecarboxylate <-> ADP + Orthophosphate + 1-(5'-Phosphoribosyl)-5-amino-4-(N-succinocarboxamide)-imidazole | cytoplasm | 6.3.2.6 | Cau_ji_chr_1373 or Cau_ji_chr_0364 | -
R04559: 1-(5'-Phosphoribosyl)-5-amino-4-(N-succinocarboxamide)-imidazole AMP-lyase | 1-(5'-Phosphoribosyl)-5-amino-4-(N-succinocarboxamide)-imidazole <-> Fumarate + 1-(5'-Phosphoribosyl)-5-amino-4-imidazolecarboxamide | cytoplasm | 4.3.2.2 | Cau_ji_chr_1377 | -
R01083: N6-(1,2-dicarboxyethyl)AMP AMP-lyase (fumarate-forming) | N6-(1,2-Dicarboxyethyl)-AMP <-> AMP + Fumarate | cytoplasm | 4.3.2.2 | Cau_ji_chr_1377 | -
R04560: 10-Formyltetrahydrofolate:5'-phosphoribosyl-5-amino-4-imidazolecarboxamide formyltransferase | 10-Formyltetrahydrofolate + 1-(5'-Phosphoribosyl)-5-amino-4-imidazolecarboxamide <-> Tetrahydrofolate + 1-(5'-Phosphoribosyl)-5-formamido-4-imidazolecarboxamide | cytoplasm | 2.1.2.3 | Cau_ji_chr_0027 | -
R04325: 10-formyltetrahydrofolate:5'-phosphoribosylglycinamide formyltransferase | 10-Formyltetrahydrofolate + 5'-Phosphoribosylglycinamide <-> Tetrahydrofolate + 5'-Phosphoribosyl-N-formylglycinamide | cytoplasm | 2.1.2.2 | Cau_ji_chr_0027 or Cau_ji_chr_3562 or Cau_ji_chr_2185 or Cau_ji_chr_2184 | -
R01127: IMP 1,2-hydrolase (decyclizing) | H2O + IMP <-> 1-(5'-Phosphoribosyl)-5-formamido-4-imidazolecarboxamide | cytoplasm | 3.5.4.10 | Cau_ji_chr_0027 | -
R00332: ATP:GMP phosphotransferase | ATP + GMP <-> ADP + GDP | cytoplasm | 2.7.4.8 | Cau_ji_chr_2163 | -
R00426: GTP diphosphohydrolase (diphosphate-forming); | H2O + GTP <-> Diphosphate + GMP | cytoplasm | 3.6.1.8, 3.6.1.- | Cau_ji_chr_0247 or Cau_ji_chr_2251 | -
R01134: inosine-5'-phosphate:NADP+ oxidoreductase (aminating); | NADP+ + Ammonia + IMP <-> NADPH + H+ + GMP | cytoplasm | 1.7.1.7 | Cau_ji_chr_2103 | -
R01227: guanosine 5'-monophosphate phosphohydrolase | H2O + GMP <-> Orthophosphate + Guanosine | cytoplasm | 3.1.3.5 | Cau_ji_chr_1760 | -
R01677: Guanosine ribohydrolase | H2O + Guanosine <-> D-Ribose + Guanine | cytoplasm | 3.2.2.1, 3.2.2.8 | Cau_ji_chr_1024 or Cau_ji_chr_2453 | -
R01245: Adenosine ribohydrolase | H2O + Adenosine <-> D-Ribose + Adenine | cytoplasm | 3.2.2.1, 3.2.2.7, 3.2.2.8 | Cau_ji_chr_1024 or Cau_ji_chr_2453 | -
R01770: Inosine ribohydrolase | H2O + Inosine <-> D-Ribose + Hypoxanthine | cytoplasm | 3.2.2.1, 3.2.2.2, 3.2.2.8 | Cau_ji_chr_1024 or Cau_ji_chr_2453 | -
R02143: Xanthosine ribohydrolase | H2O + Xanthosine <-> D-Ribose + Xanthine | cytoplasm | 3.2.2.1 | Cau_ji_chr_1024 or Cau_ji_chr_2453 | -
R01676: Guanine aminohydrolase | H2O + Guanine <-> Ammonia + Xanthine | cytoplasm | 3.5.4.3 | Cau_ji_chr_1023 | -
R01768: hypoxanthine:NAD+ oxidoreductase | H2O + NAD+ + Hypoxanthine <-> NADH + H+ + Xanthine | cytoplasm | 1.17.1.4 | Cau_ji_chr_3988 or Cau_ji_chr_3518 or Cau_ji_chr_1021 or Cau_ji_chr_3958 or Cau_ji_chr_1020 or Cau_ji_chr_3960 or Cau_ji_chr_3516 or Cau_ji_chr_3986 or Cau_ji_chr_3959 or Cau_ji_chr_3987 or Cau_ji_chr_3517 | -
R01769: Hypoxanthine:oxygen oxidoreductase | H2O + Oxygen + Hypoxanthine <-> Hydrogen peroxide + Xanthine | cytoplasm | 1.17.3.2 | Cau_ji_chr_1021 | -
R02103: xanthine:NAD+ oxidoreductase | H2O + NAD+ + Xanthine <-> NADH + H+ + Urate | cytoplasm | 1.17.1.4 | Cau_ji_chr_3988 or Cau_ji_chr_3518 or Cau_ji_chr_1021 or Cau_ji_chr_3958 or Cau_ji_chr_1020 or Cau_ji_chr_3960 or Cau_ji_chr_3516 or Cau_ji_chr_3986 or Cau_ji_chr_3959 or Cau_ji_chr_3987 or Cau_ji_chr_3517 | -
R02107: Xanthine:oxygen oxidoreductase | H2O + Oxygen + Xanthine <-> Hydrogen peroxide + Urate | cytoplasm | 1.17.3.2 | Cau_ji_chr_1021 | -
R02142: XMP:pyrophosphate phosphoribosyltransferase | Diphosphate + Xanthosine 5'-phosphate <-> 5-Phospho-alpha-D-ribose 1-diphosphate + Xanthine | cytoplasm | 2.4.2.8, 2.4.2.22 | Cau_ji_chr_1563 | -
R01132: IMP:diphosphate phospho-D-ribosyltransferase | Diphosphate + IMP <-> 5-Phospho-alpha-D-ribose 1-diphosphate + Hypoxanthine | cytoplasm | 2.4.2.8 | Cau_ji_chr_1563 | -
R01229: GMP:diphosphate 5-phospho-alpha-D-ribosyltransferase | Diphosphate + GMP <-> 5-Phospho-alpha-D-ribose 1-diphosphate + Guanine | cytoplasm | 2.4.2.7, 2.4.2.8, 2.4.2.22 | Cau_ji_chr_1563 | -
R01244: Adenine aminohydrolase | H2O + Adenine <-> Ammonia + Hypoxanthine | cytoplasm | 3.5.4.2 | Cau_ji_chr_3649 | -
R01230: Xanthosine-5'-phosphate:ammonia ligase (AMP-forming) | ATP + Ammonia + Xanthosine 5'-phosphate <-> Diphosphate + AMP + GMP | cytoplasm | 6.3.5.2 | Cau_ji_chr_2106 | -
R01057: D-Ribose 1,5-phosphomutase | alpha-D-Ribose 1-phosphate <-> D-Ribose 5-phosphate | cytoplasm | 5.4.2.2, 5.4.2.7 | Cau_ji_pla_0560 or Cau_ji_chr_0009 or Cau_ji_chr_0026 or Cau_ji_chr_0162 | -
R00183: adenosine 5'-monophosphate phosphohydrolase | H2O + AMP <-> Orthophosphate + Adenosine | cytoplasm | 3.1.3.5 | Cau_ji_chr_1760 | -
R01560: Adenosine aminohydrolase | H2O + Adenosine <-> Ammonia + Inosine | cytoplasm | 3.5.4.4 | Cau_ji_chr_3649 or Cau_ji_chr_0762 | -
R01126: inosine 5'-monophosphate phosphohydrolase | H2O + IMP <-> Orthophosphate + Inosine | cytoplasm | 3.1.3.5, 3.1.3.99 | Cau_ji_chr_1760 | -
R00187: P1,P3-bis(5'-adenosyl)-triphosphate adenylohydrolase | H2O + P1,P3-Bis(5'-adenosyl) triphosphate <-> ADP + AMP | cytoplasm | 3.6.1.29 | Cau_ji_chr_2867 | -
R00200: ATP:pyruvate 2-O-phosphotransferase | ATP + Pyruvate <-> ADP + Phosphoenolpyruvate | cytoplasm | 2.7.1.40 | Cau_ji_chr_3071 | -
R00430: GTP:pyruvate 2-O-phosphotransferase | Pyruvate + GTP <-> GDP + Phosphoenolpyruvate | cytoplasm | 2.7.1.40 | Cau_ji_chr_3071 | -
R01138: dATP:pyruvate 2-O-phosphotransferase | Pyruvate + dATP <-> Phosphoenolpyruvate + dADP | cytoplasm | 2.7.1.40 | Cau_ji_chr_3071 | -
R01858: dGTP:pyruvate 2-O-phosphotransferase | Pyruvate + dGTP <-> Phosphoenolpyruvate + dGDP | cytoplasm | 2.7.1.40 | Cau_ji_chr_3071 | -
R01857: ATP:dGDP phosphotransferase | ATP + dGDP <-> ADP + dGTP | cytoplasm | 2.7.4.6 | Cau_ji_chr_2179 | -
R01855: 2'-Deoxyguanosine 5'-triphosphate diphosphohydrolase | H2O + dGTP <-> Diphosphate + dGMP | cytoplasm | 3.6.1.- | Cau_ji_chr_0247 | -
R01968: 2'-deoxyguanosine 5'-monophosphate phosphohydrolase | H2O + dGMP <-> Orthophosphate + Deoxyguanosine | cytoplasm | 3.1.3.5, 3.1.3.89 | Cau_ji_chr_1760 | -
R01856: dGTP triphosphohydrolase | H2O + dGTP <-> Deoxyguanosine + Triphosphate | cytoplasm | 3.1.5.1 | Cau_ji_chr_1751 | -
R02090: ATP:dGMP phosphotransferase | ATP + dGMP <-> ADP + dGDP | cytoplasm | 2.7.4.8, 2.7.4.12 | Cau_ji_chr_2163 | -
R02019: 2'-Deoxyguanosine 5'-diphosphate:oxidized-thioredoxin 2'-oxidoreductase | H2O + Thioredoxin disulfide + dGDP <-> GDP + Thioredoxin | cytoplasm | 1.17.4.1 | Cau_ji_chr_0287 or Cau_ji_chr_0296 | -
R02017: 2'-Deoxyadenosine 5'-diphosphate:oxidized-thioredoxin 2'-oxidoreductase | H2O + dADP + Thioredoxin disulfide <-> ADP + Thioredoxin | cytoplasm | 1.17.4.1 | Cau_ji_chr_0287 or Cau_ji_chr_0296 | -
R01137: ATP:dADP phosphotransferase | ATP + dADP <-> ADP + dATP | cytoplasm | 2.7.4.6 | Cau_ji_chr_2179 | -
R01547: ATP:dAMP phosphotransferase | ATP + dAMP <-> ADP + dADP | cytoplasm | 2.7.4.3, 2.7.4.11 | Cau_ji_chr_2875 | -
R00330: ATP:GDP phosphotransferase | ATP + GDP <-> ADP + GTP | cytoplasm | 2.7.4.6 | Cau_ji_chr_2179 | -
R00429: ATP:GTP 3'-diphosphotransferase | ATP + GTP <-> AMP + Guanosine 3'-diphosphate 5'-triphosphate | cytoplasm | 2.7.6.5 | Cau_ji_chr_2823 | -
R03409: guanosine 3'-diphosphate 5'-triphosphate 5'-phosphohydrolase | H2O + Guanosine 3'-diphosphate 5'-triphosphate <-> Orthophosphate + Guanosine 3',5'-bis(diphosphate) | cytoplasm | 3.6.1.11, 3.6.1.40 | Cau_ji_chr_2190 or Cau_ji_chr_2101 | -
R00336: guanosine-3',5'-bis(diphosphate) 3'-diphosphohydrolase | H2O + Guanosine 3',5'-bis(diphosphate) <-> Diphosphate + GDP | cytoplasm | 3.1.7.2 | Cau_ji_chr_2823 | -
R00469: (S)-ureidoglycolate amidohydrolase (decarboxylating) | H2O + (S)-Ureidoglycolate <-> CO2 + 2 Ammonia + Glyoxylate | cytoplasm | 3.5.1.116 | Cau_ji_chr_1035 | -
R00776: (S)-ureidoglycolate urea-lyase (glyoxylate-forming) | (S)-Ureidoglycolate <-> Glyoxylate + Urea | cytoplasm | 4.3.2.3 | Cau_ji_chr_2654 or Cau_ji_chr_1170 | -
R10908: (S)-ureidoglycine:glyoxylate aminotransferase | Glyoxylate + (S)-Ureidoglycine <-> Glycine + Oxalureate | cytoplasm | 2.6.1.112 | Cau_ji_chr_1034 | -
R04144: 5-Phospho-D-ribosylamine:glycine ligase (ADP-forming) | ATP + Glycine + 5-Phosphoribosylamine <-> ADP + Orthophosphate + 5'-Phosphoribosylglycinamide | cytoplasm | 6.3.4.13 | Cau_ji_chr_2185 or Cau_ji_chr_0364 | -
R02937: carbamoyl-phosphate:oxamate carbamoyltransferase | Carbamoyl phosphate + Oxamate <-> Orthophosphate + Oxalureate | cytoplasm | 2.1.3.5 | Cau_ji_chr_1027 | -
R00529: ATP:sulfate adenylyltransferase | ATP + Sulfate <-> Diphosphate + Adenylyl sulfate | cytoplasm | 2.7.7.4 | Cau_ji_chr_2804 or Cau_ji_chr_2803 | -
R00509: ATP:adenylylsulfate 3'-phosphotransferase | ATP + Adenylyl sulfate <-> ADP + 3'-Phosphoadenylyl sulfate | cytoplasm | 2.7.1.25 | Cau_ji_chr_2804 | -
R00722: ATP:IDP phosphotransferase | ATP + IDP <-> ADP + ITP | cytoplasm | 2.7.4.6 | Cau_ji_chr_2179 | -
R00720: Inosine 5'-triphosphate pyrophosphohydrolase | H2O + ITP <-> Diphosphate + IMP | cytoplasm | 3.6.1.8, 3.6.1.66, 3.6.1.- | Cau_ji_chr_0247 or Cau_ji_chr_2251 | -
R01130: IMP:NAD+ oxidoreductase | H2O + NAD+ + IMP <-> NADH + H+ + Xanthosine 5'-phosphate | cytoplasm | 1.1.1.205 | Cau_ji_chr_2103 | -
R02719: xanthosine 5'-phosphate phosphohydrolase | H2O + Xanthosine 5'-phosphate <-> Orthophosphate + Xanthosine | cytoplasm | 3.1.3.5 | Cau_ji_chr_1760 | -
R02720: XTP pyrophosphohydrolase; | H2O + XTP <-> Diphosphate + Xanthosine 5'-phosphate | cytoplasm | 3.6.1.66, 3.6.1.- | Cau_ji_chr_0247 | -
R01135: IMP:L-aspartate ligase (GDP-forming) | GTP + L-Aspartate + IMP <-> Orthophosphate + GDP + N6-(1,2-Dicarboxyethyl)-AMP | cytoplasm | 6.3.4.4 | Cau_ji_chr_3859 | -
R02088: 2'-deoxyadenosine 5'-monophosphate phosphohydrolase | H2O + dAMP <-> Orthophosphate + Deoxyadenosine | cytoplasm | 3.1.3.5, 3.1.3.89 | Cau_ji_chr_1760 | -
R02556: Deoxyadenosine aminohydrolase | H2O + Deoxyadenosine <-> Ammonia + Deoxyinosine | cytoplasm | 3.5.4.4 | Cau_ji_chr_3649 | -
R03530: ATP:dIDP phosphotransferase | ATP + dIDP <-> ADP + dITP | cytoplasm | 2.7.4.6 | Cau_ji_chr_2179 | -
R03531: 2'-Deoxyinosine-5'-triphosphate pyrophosphohydrolase; | H2O + dITP -> Diphosphate + 2'-Deoxyinosine 5'-phosphate | cytoplasm | 3.6.1.66, 3.6.1.- | Cau_ji_chr_0247 | -
R03537: 2',3'-Cyclic AMP 3'-nucleotidohydrolase | H2O + 2',3'-Cyclic AMP <-> 3'-AMP | cytoplasm | 3.1.4.16 | Cau_ji_chr_3738 | -
R05135: 2',3'-Cyclic GMP 3'-nucleotidohydrolase | H2O + 2',3'-Cyclic GMP <-> Guanosine 3'-phosphate | cytoplasm | 3.1.4.16 | Cau_ji_chr_3738 | -
R06601: 5-hydroxyisourate amidohydrolase | H2O + 5-Hydroxyisourate <-> 5-Hydroxy-2-oxo-4-ureido-2,5-dihydro-1H-imidazole-5-carboxylate | cytoplasm | 3.5.2.17 | Cau_ji_chr_1019 | -
R06604: 5-hydroxy-2-oxo-4-ureido-2,5-dihydro-1H-imidazole-5-carboxylate carboxy-lyase [(S)-allantoin-forming] | 5-Hydroxy-2-oxo-4-ureido-2,5-dihydro-1H-imidazole-5-carboxylate <-> CO2 + (S)-Allantoin | cytoplasm | 4.1.1.97 | Cau_ji_chr_1032 | -
R02425: (S)-allantoin amidohydrolase | H2O + (S)-Allantoin <-> Allantoate | cytoplasm | 3.5.2.5 | Cau_ji_chr_1033 or Cau_ji_chr_0468 | -
R02423: allantoate amidinohydrolase (decarboxylating) | H2O + Allantoate <-> CO2 + Ammonia + (S)-Ureidoglycine | cytoplasm | 3.5.3.9 | Cau_ji_chr_1035 | -
R11617: oxamate amidohydrolase | H2O + Oxamate <-> Ammonia + Oxalate | cytoplasm | 3.5.1.126 | Cau_ji_chr_0741 or Cau_ji_chr_4019 or Cau_ji_chr_0680 | -

Genes: Pveronii_chr1_681, Pveronii_chr1_6098, Pveronii_chr1_4430, Pveronii_chr2_761, Pveronii_chr1_5696, Pveronii_chr1_6035, Pveronii_chr1_4372, Cau_ji_chr_2251, Cau_ji_pla_0522, Cau_ji_chr_2875, Cau_ji_chr_0300, Cau_ji_chr_1760, Cau_ji_chr_2867, Cau_ji_chr_1563, Cau_ji_chr_3071, Cau_ji_chr_2179, Cau_ji_chr_2163, Cau_ji_chr_2823, Cau_ji_chr_0247, Cau_ji_chr_1035, Cau_ji_chr_2804, Cau_ji_chr_2803, Cau_ji_chr_2654, Cau_ji_chr_1170, Cau_ji_chr_3845, Cau_ji_pla_0560, Cau_ji_chr_0009, Cau_ji_chr_0026, Cau_ji_chr_0162, Cau_ji_chr_2143, Cau_ji_chr_1377, Cau_ji_chr_0027, Cau_ji_chr_2103, Cau_ji_chr_3859, Cau_ji_chr_2106, Cau_ji_chr_3649, Cau_ji_chr_1024, Cau_ji_chr_2453, Cau_ji_chr_0762, Cau_ji_chr_1023, Cau_ji_chr_3988, Cau_ji_chr_3518, Cau_ji_chr_1021, Cau_ji_chr_3958, Cau_ji_chr_1020, Cau_ji_chr_3960, Cau_ji_chr_3516, Cau_ji_chr_3986, Cau_ji_chr_3959, Cau_ji_chr_3987, Cau_ji_chr_3517, Cau_ji_chr_1751, Cau_ji_chr_0287, Cau_ji_chr_0296, Cau_ji_chr_1033, Cau_ji_chr_0468, Cau_ji_chr_1027, Cau_ji_chr_2190, Cau_ji_chr_2101, Cau_ji_chr_3738, Cau_ji_chr_2185, Cau_ji_chr_0364, Cau_ji_chr_3562, Cau_ji_chr_2184, Cau_ji_chr_1360, Cau_ji_chr_1368, Cau_ji_chr_1373, Cau_ji_chr_1019, Cau_ji_chr_1032, Cau_ji_chr_3561, Cau_ji_chr_1034, Cau_ji_chr_0741, Cau_ji_chr_4019, Cau_ji_chr_0680